Lysine Biosynthesis DAP Pathway in Staphylococcus aureus subsp. aureus N315
Subsystem of Staphylococcus_aureus_subsp._aureus_N315_SEED_model (yw595/SEED), a genome-scale metabolic model of Staphylococcus aureus subsp. aureus N315. It holds 7 reactions and 7 genes.

1. N6-Acetyl-LL-2,6-diaminoheptanedioate amidohydrolase (rxn01972_2), EC 3.5.1.47
   H2O + N-acetyl-LL-2,6-diaminopimelate ⇌ Acetate + LL-2,6-Diaminopimelate  (cytosol)
   Genes: peg.1273

2. LL-2,6-Diaminoheptanedioate 2-epimerase (rxn01974_2), EC 5.1.1.7
   LL-2,6-Diaminopimelate ⇌ meso-2,6-Diaminopimelate  (cytosol)
   Genes: peg.1274

3. meso-2,6-Diaminoheptanedioate carboxy-lyase (rxn00313_2), EC 4.1.1.20
   H+ + meso-2,6-Diaminopimelate → CO2 + L-Lysine  (cytosol)
   Genes: peg.1275

4. L-Aspartate-4-semialdehyde hydro-lyase (adding pyruvate and (rxn01644_2), EC 4.2.1.52
   Pyruvate + L-Aspartate4-semialdehyde → 2 H2O + H+ + Dihydrodipicolinate  (cytosol)
   Genes: peg.1270

5. 2,3,4,5-Tetrahydrodipicolinate:NADP+ oxidoreductase (rxn02929_2), EC 1.3.1.26
   NADP + tetrahydrodipicolinate ⇌ NADPH + H+ + Dihydrodipicolinate  (cytosol)
   Genes: peg.1271

6. Acetyl-CoA:L-2,3,4,5-tetrahydrodipicolinate N2-acetyltransferase (rxn03030_2), EC 2.3.1.89
   H2O + Acetyl-CoA + tetrahydrodipicolinate ⇌ CoA + L-2-Acetamido-6-oxopimelate  (cytosol)
   Genes: peg.1272

7. Acetyl-L,L-diaminopimelate aminotransferase (rxn03086_2), EC 2.6.1.-
   2-Oxoglutarate + N-acetyl-LL-2,6-diaminopimelate ⇌ L-Glutamate + L-2-Acetamido-6-oxopimelate  (cytosol)
   Genes: peg.930